One subsystem of SRR9275425.asm1 (Gibbons-Lab/2021_microbiome_course_data), a genome-scale metabolic model of an organism or community that the file does not name: 7 reactions and 12 genes.
The model file names no subsystems; reactions are grouped by the subsystem or pathway that their identifiers have in BiGG, VMH, KEGG or MetaCyc, so a group may be only a fragment of its pathway.

reaction | equation | compartment | EC | gene rule | PMID
Alanine racemase | L-Alanine ⇌ D-Alanine | cytosol | 5.1.1.1 | k141_36_4 or k141_47_14 | -
L-alanine transaminase | 2-Oxoglutarate + L-Alanine ⇌ L-Glutamate + Pyruvate | cytosol | 2.6.1.2 | k141_10_48 or k141_30_48 or k141_64_21 or k141_8_12 | -
Aspartate transaminase | 2-Oxoglutarate + L-Aspartate ⇌ L-Glutamate + Oxaloacetate | cytosol | 2.6.1.1 | k141_10_48 or k141_19_20 or k141_30_48 or k141_39_5 or k141_64_21 | -
L-asparaginase | L-Asparagine + H2O → L-Aspartate + Ammonium | cytosol | 3.5.1.1, 3.5.1.38, 3.5.5.4 | k141_36_10 or k141_38_22 | -
Asparagine synthase (glutamine-hydrolysing) | L-Aspartate + ATP + L-Glutamine + H2O → AMP + L-Asparagine + L-Glutamate + H+ + Diphosphate | cytosol | 6.3.5.4 | k141_38_22 | -
L-aspartate oxidase | L-Aspartate + H2O + O2 → Hydrogen peroxide + Ammonium + Oxaloacetate | cytosol | 1.4.3.16, 1.4.3.2 | k141_63_42 | -
L-aspartase | L-Aspartate → Fumarate + Ammonium | cytosol | 4.3.1.1 | k141_40_30 | -

Subsystem: Alanine and Aspartate Metabolism